iAN840m (opencobra/cobratoolbox): Oxidative phosphorylation
Organism: an organism or community that the file does not name
26 reactions and 52 genes.

1. glycerol 3 phosphate dehydrogenase (ubiquinone 8) (G3PD5), EC 1.1.99.5
   Glycerol 3 phosphate + Ubiquinone 8 => Dihydroxyacetone phosphate + Ubiquinol 8  (cytosol)
   Genes: (glpA and glpB and glpC) or (glpD and glpB and glpC)

2. L Lactate dehydrogenase (ubiquinone) (L_LACD2), EC 1.1.2.3
   L Lactate + Ubiquinone 8 => Pyruvate_C3H3O3 + Ubiquinol 8  (cytosol)
   Genes: lldD

3. pyruvate_oxidase (POX), EC 1.2.2.2
   H2O_H2O + Pyruvate_C3H3O3 + Ubiquinone 8 => Acetate_C2H3O2 + CO2_CO2 + Ubiquinol 8  (cytosol)
   Genes: poxB

4. succinate_dehyrdogenase (SUCD4)
   Flavin adenine dinucleotide reduced + Ubiquinone 8 <=> Flavin adenine dinucleotide oxidized + Ubiquinol 8  (cytosol)
   Genes: sdhA and sdhB and sdhC and sdhD

5. NAD_transhydrogenase (TEST_NADTRHD), EC 1.6.1.2
   Nicotinamide adenine dinucleotide + Nicotinamide adenine dinucleotide phosphate reduced => Nicotinamide adenine dinucleotide reduced + Nicotinamide adenine dinucleotide phosphate  (cytosol)
   Genes: pntA and pntB

6. ATP synthase (four protons for one ATP) (ATPS4r), EC 3.6.3.14
   ADP_C10H12N5O10P2 [cytosol] + 4 H_H [extra_organism] + Phosphate_HO4P [cytosol] <=> ATP_C10H12N5O13P3 [cytosol] + H2O_H2O [cytosol] + 3 H_H [cytosol]
   Genes: atpA and atpB and atpC and atpD and atpE and atpF and atpG and atpH

7. cytochrome oxidase bd (ubiquinol 8: 2 protons) (CYTBD), EC 1.10.3.-
   2 H_H [cytosol] + 0.5 O2_O2 [cytosol] + Ubiquinol 8 [cytosol] => H2O_H2O [cytosol] + 2 H_H [extra_organism] + Ubiquinone 8 [cytosol]
   Genes: cydA and cydB

8. NAD(P)_transhydrogenase (THD2), EC 1.6.1.1
   2 H_H [extra_organism] + Nicotinamide adenine dinucleotide reduced [cytosol] + Nicotinamide adenine dinucleotide phosphate [cytosol] => 2 H_H [cytosol] + Nicotinamide adenine dinucleotide [cytosol] + Nicotinamide adenine dinucleotide phosphate reduced [cytosol]
   Genes: sthA

9. cytochrome oxidase bo3 (ubiquinol 8: 2.5 protons) (CYTBO3), EC 1.10.3.-
   2.5 H_H [cytosol] + 0.5 O2_O2 [cytosol] + Ubiquinol 8 [cytosol] => H2O_H2O [cytosol] + 2.5 H_H [extra_organism] + Ubiquinone 8 [cytosol]
   Genes: cyoA and cyoB and cyoC and cyoD and cyoE

10. NADH dehydrogenase (menaquinone 8 and 0 protons) (NADH10), EC 1.6.5.3, 1.6.99.3
   H_H + Menaquinone 8 + Nicotinamide adenine dinucleotide reduced => Menaquinol 8 + Nicotinamide adenine dinucleotide  (cytosol)
   Genes: ndh and nuoA and nuoB and nuoD and nuoE and nuoF and nuoG and nuoH and nuoI and nuoJ and nuoK and nuoL and nuoM and nuoN

11. Dimethyl sulfoxide reductase (Menaquinol 8) (DMSOR1), EC 1.8.99.-
   Dimethyl sulfoxide + Menaquinol 8 => Dimethyl sulfide + H2O_H2O + Menaquinone 8  (cytosol)
   Genes: (dmsA1 and dmsA2 and dmsB1 and dmsC1) or (dmsA1 and dmsA2 and dmsB2 and dmsC1) or (dmsA1 and dmsC2 and dmsB1 and dmsC1) or (dmsA1 and dmsC2 and dmsB2 and dmsC1)

12. glycerol 3 phosphate dehydrogenase (menaquinone 8) (G3PD6), EC 1.1.99.5
   Glycerol 3 phosphate + Menaquinone 8 => Dihydroxyacetone phosphate + Menaquinol 8  (cytosol)
   Genes: (glpA and glpB and glpC) or (glpD and glpB and glpC)

13. Nitrate reductase (Menaquinol 8) (NO3R2), EC 1.7.99.4
   2 H_H [cytosol] + Menaquinol 8 [cytosol] + Nitrate_NO3 [cytosol] => H2O_H2O [cytosol] + 2 H_H [extra_organism] + Menaquinone 8 [cytosol] + Nitrite_NO2 [cytosol]
   Genes: napA Closed in the default model.

14. L Lactate dehydrogenase (menaquinone) (L_LACD3), EC 1.1.2.3
   L Lactate + Menaquinone 8 => Menaquinol 8 + Pyruvate_C3H3O3  (cytosol)
   Genes: lldD

15. Trimethylamine N oxide reductase (menaquinol 8) (TMAOR1), EC 1.8.99.-
   H_H + Menaquinol 8 + Trimethylamine N oxide => H2O_H2O + Menaquinone 8 + trimethylamine_C3H10N  (cytosol)
   Genes: (dmsA1 and dmsA2 and dmsB1 and dmsC1) or (dmsA1 and dmsA2 and dmsB2 and dmsC1) or (dmsA1 and dmsC2 and dmsB1 and dmsC1) or (dmsA1 and dmsC2 and dmsB2 and dmsC1)

16. NADH dehydrogenase (menaquinone 8 and 2 protons) (NADH7), EC 1.6.5.3, 1.6.99.3
   3 H_H [cytosol] + Menaquinone 8 [cytosol] + Nicotinamide adenine dinucleotide reduced [cytosol] => 2 H_H [extra_organism] + Menaquinol 8 [cytosol] + Nicotinamide adenine dinucleotide [cytosol]
   Genes: ndh and nuoA and nuoB and nuoD and nuoE and nuoF and nuoG and nuoH and nuoI and nuoJ and nuoK and nuoL and nuoM and nuoN

17. Nitrite_Reductase (NTRIR2x), EC 1.7.1.4
   5 H_H + 3 Nicotinamide adenine dinucleotide reduced + Nitrite_NO2 => 2 H2O_H2O + 3 Nicotinamide adenine dinucleotide + Ammonium_H4N  (cytosol)
   Genes: nirB and nirD

18. NADH dehydrogenase (ubiquinone 8 ) (NADH5), EC 1.6.5.3, 1.6.99.3
   H_H + Nicotinamide adenine dinucleotide reduced + Ubiquinone 8 => Nicotinamide adenine dinucleotide + Ubiquinol 8  (cytosol)
   Genes: ndh and nuoA and nuoB and nuoD and nuoE and nuoF and nuoG and nuoH and nuoI and nuoJ and nuoK and nuoL and nuoM and nuoN

19. NADH dehydrogenase (ubiquinone 8 and 3.5 protons) (NADH6), EC 1.6.5.3, 1.6.99.3
   4.5 H_H [cytosol] + Nicotinamide adenine dinucleotide reduced [cytosol] + Ubiquinone 8 [cytosol] => 3.5 H_H [extra_organism] + Nicotinamide adenine dinucleotide [cytosol] + Ubiquinol 8 [cytosol]
   Genes: ndh and nuoA and nuoB and nuoD and nuoE and nuoF and nuoG and nuoH and nuoI and nuoJ and nuoK and nuoL and nuoM and nuoN

20. NADH dehydrogenase (demethylmenaquinone 8 and 2.8 protons) (NADH8), EC 1.6.5.3, 1.6.99.3
   2 Demethylmenaquinone 8 [cytosol] + 3.8 H_H [cytosol] + Nicotinamide adenine dinucleotide reduced [cytosol] => 2 Demethylmenaquinol 8 [cytosol] + 2.8 H_H [extra_organism] + Nicotinamide adenine dinucleotide [cytosol]
   Genes: ndh and nuoA and nuoB and nuoD and nuoE and nuoF and nuoG and nuoH and nuoI and nuoJ and nuoK and nuoL and nuoM and nuoN

21. Dimethyl sulfoxide reductase (Demethylmenaquinol 8) (DMSOR2), EC 1.8.99.-
   2 Demethylmenaquinol 8 + Dimethyl sulfoxide => 2 Demethylmenaquinone 8 + Dimethyl sulfide + H2O_H2O  (cytosol)
   Genes: (dmsA1 and dmsA2 and dmsB1 and dmsC1) or (dmsA1 and dmsA2 and dmsB2 and dmsC1) or (dmsA1 and dmsC2 and dmsB1 and dmsC1) or (dmsA1 and dmsC2 and dmsB2 and dmsC1)

22. glycerol 3 phosphate dehydrogenase (demethylmenaquinone 8) (G3PD7), EC 1.1.99.5
   2 Demethylmenaquinone 8 + Glycerol 3 phosphate => 2 Demethylmenaquinol 8 + Dihydroxyacetone phosphate  (cytosol)
   Genes: (glpA and glpB and glpC) or (glpD and glpB and glpC)

23. Trimethylamine N oxide reductase (demethylmenaquinol 8) (TMAOR2), EC 1.8.99.-
   2 Demethylmenaquinol 8 + H_H + Trimethylamine N oxide => 2 Demethylmenaquinone 8 + H2O_H2O + trimethylamine_C3H10N  (cytosol)
   Genes: (dmsA1 and dmsA2 and dmsB1 and dmsC1) or (dmsA1 and dmsA2 and dmsB2 and dmsC1) or (dmsA1 and dmsC2 and dmsB1 and dmsC1) or (dmsA1 and dmsC2 and dmsB2 and dmsC1)

24. NADH dehydrogenase (demethylmenaquinone 8 and 0 protons) (NADH9), EC 1.6.5.3, 1.6.99.3
   2 Demethylmenaquinone 8 + H_H + Nicotinamide adenine dinucleotide reduced => 2 Demethylmenaquinol 8 + Nicotinamide adenine dinucleotide  (cytosol)
   Genes: ndh and nuoA and nuoB and nuoD and nuoE and nuoF and nuoG and nuoH and nuoI and nuoJ and nuoK and nuoL and nuoM and nuoN

25. Nitrate reductase (Ubiquinol 8) (NO3R1), EC 1.7.99.4
   2 H_H [cytosol] + Nitrate_NO3 [cytosol] + Ubiquinol 8 [cytosol] => H2O_H2O [cytosol] + 2 H_H [extra_organism] + Nitrite_NO2 [cytosol] + Ubiquinone 8 [cytosol]
   Genes: napA Closed in the default model.

26. thioredoxin reductase (NADPH) (TRDR), EC 1.8.1.9
   H_H + Nicotinamide adenine dinucleotide phosphate reduced + Oxidized thioredoxin => Nicotinamide adenine dinucleotide phosphate + Reduced thioredoxin  (cytosol)
   Genes: trxB